bin1 (pavan-kumar-s/community_modelling): dimethylsulfoniopropanoate biosynthesis II (Spartina)
Organism: an organism or community that the file does not name
4 reactions and 18 genes.

- L-Methionine + S-Adenosyl-L-methionine ⇌ S-Adenosyl-homocysteine + S-Methyl-L-methionine in the cytosol. S-Adenosyl-L-methionine:L-methionine S-methyltransferase (EC 2.1.1.12), encoded by NODE_18_136592_137755. KEGG R00649; MetaNetX MNXR106626.
- H2O + Betaine aldehyde + NAD → 2 H+ + NADH + BET in the cytosol. p-cumic alcohol:NAD+ oxidoreductase (EC 1.2.1.8), encoded by NODE_1_812523_814019 or NODE_1_898772_900193 or NODE_1_1200315_1198975 or NODE_1_904070_902670 or NODE_11_68682_67147 or NODE_18_38505_39989 or NODE_18_48292_49734 or NODE_2_403450_401999 or NODE_2_480556_482028 or NODE_2_64478_62970 or NODE_3_358398_356737 or NODE_3_359885_358416 or NODE_3_53840_52395 or NODE_3_333738_335219 or NODE_5_69304_67850 or NODE_5_43760_45109 or NODE_7_271530_272981. KEGG R02565; MetaNetX MNXR96237.
- H2O + Betaine aldehyde + NADP ⇌ 2 H+ + NADPH + BET in the cytosol. p-Cumic alcohol:NADP+ oxidoreductase (EC 1.2.1.8), encoded by NODE_1_812523_814019 or NODE_1_898772_900193 or NODE_1_1200315_1198975 or NODE_1_904070_902670 or NODE_11_68682_67147 or NODE_18_38505_39989 or NODE_18_48292_49734 or NODE_2_403450_401999 or NODE_2_480556_482028 or NODE_2_64478_62970 or NODE_3_358398_356737 or NODE_3_359885_358416 or NODE_3_53840_52395 or NODE_3_333738_335219 or NODE_5_69304_67850 or NODE_5_43760_45109 or NODE_7_271530_272981. KEGG R02566; MetaNetX MNXR96238.
- S-Adenosyl-L-methionine + Selenomethionine → S-Adenosyl-homocysteine + Se-Methylselenomethionine in the cytosol. S-Adenosyl-L-methionine:L-methionine S-methyltransferase (EC 2.1.1.12), encoded by NODE_18_136592_137755. KEGG R04772; MetaNetX MNXR109105.